One subsystem of Gut microbiome atlas model msp_0136, a genome-scale metabolic model of Prevotella sp. P4-51 & PA-67 & P5-64 & P5-108 & CAG:474 (metagenomic species pangenome msp_0136): 12 reactions.
The model file names no subsystems; reactions are grouped by the subsystem or pathway that their identifiers have in BiGG, VMH, KEGG or MetaCyc, so a group may be only a fragment of its pathway.

1. 1-(5-Phospho-D-ribosyl)-ATP:pyrophosphate phosphoribosyl-transferase, EC 2.4.2.17
   ATP + PRPP → PPi + Phosphoribosyl-ATP  (cytosol)

2. Phosphoribosyl-ATP pyrophosphohydrolase, EC 3.6.1.31
   H2O + Phosphoribosyl-ATP → PPi + Phosphoribosyl-AMP  (cytosol)

3. 1-(5-phospho-D-ribosyl)-AMP 1,6-hydrolase, EC 3.5.4.19
   H2O + Phosphoribosyl-AMP ⇌ phosphoribosylformiminoaicar-phosphate  (cytosol)

4. N-(5'-Phospho-D-ribosylformimino)-5-amino-1-, EC 5.3.1.16
   phosphoribosylformiminoaicar-phosphate ⇌ phosphoribulosylformimino-AICAR-phosphate  (cytosol)

5. Imidazole-glycerol-3-phosphate synthase, EC 2.4.2.-, 4.1.3.-, 4.3.2.10
   L-Glutamine + phosphoribulosylformimino-AICAR-phosphate → L-Glutamate + H+ + D-erythro-imidazol-glycerol-phosphate + AICAR  (cytosol)

6. 5-Formiminotetrahydrofolate:L-glutamate N-formiminotransferase, EC 2.1.2.5
   L-Glutamate + 5-Formiminotetrahydrofolate ⇌ Tetrahydrofolate + N-Formimino-L-glutamate  (cytosol)

7. 5-Amino-2-oxopentanoate:2-oxoglutarate aminotransferase, EC 2.6.1.9
   2-Oxoglutarate + L-histidinol-phosphate ⇌ L-Glutamate + imidazole acetol-phosphate  (cytosol)

8. D-erythro-1-(Imidazol-4-yl)glycerol 3-phosphate hydro-lyase, EC 4.2.1.19
   D-erythro-imidazol-glycerol-phosphate → H2O + imidazole acetol-phosphate  (cytosol)

9. L-Histidine:beta-alanine ligase (AMP-forming), EC 6.3.2.11
   ATP + beta-Alanine + L-Histidine → PPi + AMP + Carnosine  (cytosol)

10. 4,5-Dihydro-4-oxo-5-imidazolepropanoate hydro-lyase, EC 4.2.1.49
   4-Imidazolone-5-propanoate → H2O + Urocanate  (cytosol)

11. L-Histidinol-phosphate phosphohydrolase, EC 3.1.3.15
   H2O + L-histidinol-phosphate → Phosphate + H+ + L-Histidinol  (cytosol)

12. N(pai)-Methyl-L-histidine:beta-alanine ligase (AMP-forming), EC 3.4.13.20, 6.3.2.11
   ATP + beta-Alanine + 1-Methylhistidine → PPi + AMP + Anserine  (cytosol)

Subsystem: Histidine metabolism